ecoli_k12-draft (kshitijtandon/fisabio-gapseq-workshop): phosphate acquisition
Organism: an organism or community that the file does not name
5 reactions and 6 genes.

1. NADP+ 2'-phosphohydrolase (rxn00088_c0), EC 3.1.3.2
   H2O + NADP => Phosphate + NAD  (cytosol)
   Genes: NP_415500.1 or NP_415522.1 or NP_416280.1 or NP_417224.1 or NP_418479.1

2. Riboflavin-5-phosphate phosphohydrolase (acid optimum) (rxn00391_c0), EC 3.1.3.2
   H2O + FMN => Phosphate + Riboflavin  (cytosol)
   Genes: NP_415500.1 or NP_415522.1 or NP_416280.1 or NP_417224.1 or NP_418479.1

3. Glycerone phosphate phosphohydrolase (alkaline optimum) (rxn00743_c0), EC 3.1.3.2
   H2O + Glycerone-phosphate => Phosphate + Glycerone  (cytosol)
   Genes: NP_414917.2 or NP_415500.1 or NP_415522.1 or NP_416280.1 or NP_417224.1 or NP_418479.1

4. thiamin monophosphate phosphohydrolase (rxn01539_c0), EC 3.1.3.2
   H2O + Thiamine phosphate => Phosphate + Thiamin  (cytosol)
   Genes: NP_414917.2 or NP_415500.1 or NP_415522.1 or NP_416280.1 or NP_417224.1 or NP_418479.1

5. 4-Nitrophenyl phosphate phosphohydrolase (rxn02166_c0), EC 3.1.3.2
   H2O + 4-Nitrophenyl phosphate => Phosphate + PNP  (cytosol)
   Genes: NP_414917.2 or NP_415500.1 or NP_415522.1 or NP_416280.1 or NP_417224.1 or NP_418479.1

Genes: NP_415500.1, NP_415522.1, NP_416280.1, NP_417224.1, NP_418479.1, NP_414917.2